One subsystem of AGORA2 Fusobacterium periodonticum 1 1 41FAA, a genome-scale metabolic model of Fusobacterium periodonticum 1 1 41FAA, version 2.01: 7 reactions and 3 genes.

1. 5aizc decarboxylase, EC 4.1.1.21
   5-amino-1-(5-phospho-D-ribosyl)imidazole-4-carboxylate + H+ -> 5-amino-1-(5-phospho-D-ribosyl)imidazole + CO2  (cytosol)
   Genes: 469621.3.peg.961
   MetaNetX MNXR81638

2. Purine-Nucleoside Phosphorylase (Deoxyadenosine), EC 2.4.2.1
   2-deoxyadenosine + phosphate <-> 2-Deoxy-D-ribose 1-phosphate + Adenine  (cytosol)
   Genes: 469621.3.peg.2320
   Rhea 27745; KEGG R02557; MetaNetX MNXR103344

3. Purine-Nucleoside Phosphorylase (Deoxyguanosine), EC 2.4.2.1, 2.4.2.4
   Deoxyguanosine + phosphate <-> 2-Deoxy-D-ribose 1-phosphate + Guanine  (cytosol)
   Genes: 469621.3.peg.2320
   Rhea 27741; KEGG R01969; MetaNetX MNXR103346

4. Purine-Nucleoside Phosphorylase (Deoxyinosine), EC 2.4.2.1, 2.4.2.4
   Deoxyinosine + phosphate <-> 2-Deoxy-D-ribose 1-phosphate + Hypoxanthine  (cytosol)
   Genes: 469621.3.peg.2320
   Rhea 27753; KEGG R02748; MetaNetX MNXR103348

5. Purine-Nucleoside Phosphorylase (Inosine), EC 2.4.2.1, 2.4.2.15
   Inosine + phosphate <-> Hypoxanthine + alpha-D-Ribose 1-phosphate  (cytosol)
   Genes: 469621.3.peg.2320
   Rhea 27649; KEGG R01863; MetaNetX MNXR103347

6. Purine-Nucleoside Phosphorylase (Guanosine), EC 2.4.2.1, 2.4.2.15
   Guanosine + phosphate <-> Guanine + alpha-D-Ribose 1-phosphate  (cytosol)
   Genes: 469621.3.peg.2320
   Rhea 13236; KEGG R02147; MetaNetX MNXR103345

7. Xanthine phosphoribosyltransferase, reversible, EC 2.4.2.22, 2.4.2.8
   Diphosphate + Xanthosine 5-phosphate <-> 5-Phospho-alpha-D-ribose 1-diphosphate + Xanthine  (cytosol)
   Genes: 469621.3.peg.1632
   MetaNetX MNXR70076

Genes: 469621.3.peg.961, 469621.3.peg.2320, 469621.3.peg.1632

Subsystem: Purine catabolism